AGORA2 Helicobacter pylori F32: Glutathione metabolism
Organism: Helicobacter pylori F32
8 reactions and 5 genes.
Reactions are grouped by the subsystem they have in other AGORA2 strains.

1. (5-Glutamyl)-peptide:amino-acid 5-glutamyltransferase, EC 2.3.2.2
   L-3-Cyanoalanine + L-glutamate + proton <=> gamma-Glutamyl-beta-cyanoalanine + Water  (cytoplasm)
   Genes: HPF32_RS05405

2. (5-Glutamyl)-peptide:amino-acid 5-glutamyltransferase, EC 2.3.2.2
   L-3-Cyanoalanine + L-glutamate + 2 proton => gamma-Glutamyl-3-aminopropiononitrile + Carbon dioxide + Water  (cytoplasm)
   Genes: HPF32_RS05405

3. Alanyl Aminopeptidase (Cys-Gly), EC 3.4.11.1, 3.4.11.2, 3.4.11.23, 3.4.13.-, 3.4.13.18
   L-cysteinylglycine + Water => L-cysteine + Glycine  (cytoplasm)
   Genes: HPF32_RS06325 or HPF32_RS02845

4. Gamma-Glutamylcysteine Synthetase, EC 6.3.2.2
   ATP + L-cysteine + L-glutamate => ADP + gamma-L-Glutamyl-L-cysteine + proton + hydrogenphosphate  (cytoplasm)

5. Glutathione Synthetase, EC 6.3.2.3
   ATP + gamma-L-Glutamyl-L-cysteine + Glycine => ADP + Reduced glutathione + proton + hydrogenphosphate  (cytoplasm)

6. Glutathione:poly(4-glutamyl-cysteinyl)glycine 4-glutamylcysteinyltransferase
   (gamma-Glutamylcysteine)n-glycine + Reduced glutathione <=> [Glu(-Cys)]n+1-Gly + Glycine  (cytoplasm)
   Genes: WP_001254540.1

7. Gamma-glutamyltransferase, EC 2.3.2.2
   L-cysteinylglycine + L-glutamate => Reduced glutathione + Water  (cytoplasm)
   Genes: HPF32_RS05405

8. trypanothione:hydroperoxide oxidoreductase
   N1,N8-Bis(glutathionyl)spermidine + Hydroperoxide <=> Water + ROH + Trypanothione disulfide  (cytoplasm)
   Genes: WP_000412978.1

Genes: HPF32_RS05405, HPF32_RS06325, HPF32_RS02845, WP_001254540.1, WP_000412978.1